The Consensus Genome-Scale Metabolic Model of Yeast (vttresearch/Comp2GPR): Phenylalanine, tyrosine and tryptophan biosynthesis
Organism: Saccharomyces cerevisiae S288C
21 reactions and 14 genes.

1. 2-deoxy-D-arabino-heptulosonate 7-phosphate synthetase, EC 2.5.1.54
   D-erythrose 4-phosphate + H2O + phosphoenolpyruvate -> 7-phospho-2-dehydro-3-deoxy-D-arabino-heptonic acid + phosphate  (mitochondrion)
   Genes: ARO3 [YDR035W] or ARO4 [YBR249C]
   KEGG R01826; MetaNetX MNXR97218

2. 3-deoxy-D-arabino-heptulosonate 7-phosphate synthetase, EC 2.5.1.54
   D-erythrose 4-phosphate + H2O + phosphoenolpyruvate -> 7-phospho-2-dehydro-3-deoxy-D-arabino-heptonic acid + phosphate  (cytoplasm)
   Genes: ARO4 [YBR249C] or ARO3 [YDR035W]
   Evidence: PMID 2880280
   KEGG R01826; MetaNetX MNXR97218

3. 3-dehydroquinate synthase, EC 1.1.1.25, 2.5.1.19, 2.7.1.71, 4.2.1.10, 4.2.3.4
   7-phospho-2-dehydro-3-deoxy-D-arabino-heptonic acid -> 3-dehydroquinate + phosphate  (cytoplasm)
   Genes: ARO1 [YDR127W]
   Evidence: PMID 6355828
   KEGG R03083; MetaNetX MNXR97447

4. 3-dehydroquinate dehydratase, EC 1.1.1.25, 2.5.1.19, 2.7.1.71, 4.2.1.10, 4.2.3.4
   3-dehydroquinate -> 3-dehydroshikimate + H2O  (cytoplasm)
   Genes: ARO1 [YDR127W]
   KEGG R03084; MetaNetX MNXR97449

5. shikimate dehydrogenase, EC 1.1.1.25, 2.5.1.19, 2.7.1.71, 4.2.1.10, 4.2.3.4
   3-dehydroshikimate + H+ + NADPH -> NADP(+) + shikimate  (cytoplasm)
   Genes: ARO1 [YDR127W]
   Evidence: PMID 6355828
   KEGG R02413; MetaNetX MNXR104378

6. prephenate dehydrogenase (NADP), EC 1.3.1.13
   NADP(+) + prephenate -> 3-(4-hydroxyphenyl)pyruvate + CO2 + NADPH  (cytoplasm)
   Genes: TYR1 [YBR166C]
   Evidence: PMID 2697638
   KEGG R01730; MetaNetX MNXR103122

7. tyrosine transaminase, EC 2.6.1.57, 2.6.1.7
   3-(4-hydroxyphenyl)pyruvate + L-alanine <-> L-tyrosine + pyruvate  (cytoplasm)
   Genes: ARO9 [YHR137W]
   Evidence: PMID 9491082, 9491083
   KEGG R00734; MetaNetX MNXR105000

8. phenylalanine transaminase, EC 2.6.1.58, 2.6.1.7
   L-phenylalanine + pyruvate <-> keto-phenylpyruvate + L-alanine  (cytoplasm)
   Genes: ARO9 [YHR137W]
   Evidence: PMID 9491082, 9491083
   KEGG R00692; MetaNetX MNXR125716
   Note: MetaNetX ID curated (PR #220) | KEGG ID curated (PR #220)

9. phenylalanine transaminase, EC 2.6.1.39, 2.6.1.57
   2-oxoglutarate + L-phenylalanine <-> keto-phenylpyruvate + L-glutamate  (cytoplasm)
   Genes: ARO8 [YGL202W]
   Evidence: PMID 9491082, 9491083
   KEGG R00694; MetaNetX MNXR126234
   Note: MetaNetX ID curated (PR #220)

10. tryptophan transaminase, EC 2.6.1.57, 2.6.1.7
   keto-phenylpyruvate + L-tryptophan -> indole-3-pyruvate + L-phenylalanine  (cytoplasm)
   Genes: ARO9 [YHR137W]
   Evidence: PMID 9491082, 9491083
   KEGG R00684; MetaNetX MNXR104947

11. shikimate kinase, EC 1.1.1.25, 2.5.1.19, 2.7.1.71, 4.2.1.10, 4.2.3.4
   ATP + shikimate -> 3-phosphoshikimic acid + ADP + H+  (cytoplasm)
   Genes: ARO1 [YDR127W]
   Evidence: PMID 6355828
   KEGG R02412; MetaNetX MNXR104379

12. 3-phosphoshikimate 1-carboxyvinyltransferase, EC 1.1.1.25, 2.5.1.19, 2.7.1.71, 4.2.1.10, 4.2.3.4
   3-phosphoshikimic acid + phosphoenolpyruvate -> 5-O-(1-carboxyvinyl)-3-phosphoshikimic acid + phosphate  (cytoplasm)
   Genes: ARO1 [YDR127W]
   Evidence: PMID 6355828
   KEGG R03460; MetaNetX MNXR103226

13. chorismate synthase, EC 4.2.3.5
   5-O-(1-carboxyvinyl)-3-phosphoshikimic acid -> chorismate + phosphate  (cytoplasm)
   Genes: ARO2 [YGL148W]
   Evidence: PMID 8971708
   KEGG R01714; MetaNetX MNXR96709

14. anthranilate synthase, EC 4.1.3.27
   chorismate + L-glutamine -> anthranilate + H+ + L-glutamate + pyruvate  (cytoplasm)
   Genes: TRP2 [YER090W] and TRP3 [YKL211C]
   Evidence: PMID 8001582
   KEGG R00986; MetaNetX MNXR95843

15. anthranilate phosphoribosyltransferase, EC 2.4.2.18
   anthranilate + PRPP -> diphosphate + N-(5-phospho-beta-D-ribosyl)anthranilate  (cytoplasm)
   Genes: TRP4 [YDR354W]
   KEGG R01073; MetaNetX MNXR95842

16. phosphoribosylanthranilate isomerase, EC 5.3.1.24
   N-(5-phospho-beta-D-ribosyl)anthranilate -> 1-(2-carboxyphenylamino)-1-deoxy-D-ribulose 5-phosphate  (cytoplasm)
   Genes: TRP1 [YDR007W]
   Evidence: PMID 348687
   KEGG R03509; MetaNetX MNXR103156

17. indole-3-glycerol-phosphate synthase, EC 4.1.1.48, 4.1.3.27
   1-(2-carboxyphenylamino)-1-deoxy-D-ribulose 5-phosphate + H+ -> 1-C-(indol-3-yl)glycerol 3-phosphate + CO2 + H2O  (cytoplasm)
   Genes: TRP2 [YER090W] and TRP3 [YKL211C]
   Evidence: PMID 6323449
   KEGG R03508; MetaNetX MNXR100814

18. tryptophan synthase (indoleglycerol phosphate), EC 4.2.1.20
   1-C-(indol-3-yl)glycerol 3-phosphate + L-serine -> glyceraldehyde 3-phosphate + H2O + L-tryptophan  (cytoplasm)
   Genes: TRP5 [YGL026C]
   Evidence: PMID 6342605
   MetaNetX MNXR132685

19. tryptophan transaminase, EC 2.6.1.39, 2.6.1.57
   2-oxoglutarate + L-tryptophan -> indole-3-pyruvate + L-glutamate  (cytoplasm)
   Genes: ARO8 [YGL202W]
   Evidence: PMID 9491082, 9491083
   KEGG R00684; MetaNetX MNXR104947

20. chorismate mutase, EC 5.4.99.5
   chorismate -> prephenate  (cytoplasm)
   Genes: ARO7 [YPR060C]
   Evidence: PMID 3027508
   KEGG R01715; MetaNetX MNXR96708

21. prephenate dehydratase, EC 4.2.1.51
   H+ + prephenate -> CO2 + H2O + keto-phenylpyruvate  (cytoplasm)
   Genes: PHA2 [YNL316C]
   Evidence: PMID 7502583
   KEGG R01373; MetaNetX MNXR126086
   Note: MetaNetX ID curated (PR #220)